Path2Models BMID000000140242: Butanoate metabolism
Organism: Treponema primitia (strain ATCC BAA-887 / DSM 12427 / ZAS-2)
8 reactions and 10 genes.
The model assigns no subsystems; reactions are grouped by the KEGG pathway of their KEGG reaction, so a group may be only a fragment of its pathway. Arrows are two-way because the pipeline did not curate directions.

- H(+) + NADH(2-) + butanoyl-CoA <=> butanal + CoA + NAD(+) in the intracellular. butanal:NAD+ oxidoreductase (CoA-acylating) (EC 1.2.1.10, 1.2.1.57), encoded by TREPR_1323 or TREPR_3297. KEGG R01172.
- H(+) + NADH(2-) + butanal <=> butan-1-ol + NAD(+) in the intracellular. R03544 (EC 1.1.1.-), no gene assigned. KEGG R03544.
- H(+) + butanal + NADPH <=> butan-1-ol + NADP(+) in the intracellular. R03545 (EC 1.1.1.-), no gene assigned. KEGG R03545.
- H(+) + butanoyl-CoA + NADPH <=> butanal + CoA + NADP(+) in the intracellular. butanal:NADP+ oxidoreductase (CoA-acylating) (EC 1.2.1.10, 1.2.1.57), no gene assigned. KEGG R01173.
- 4 H(+) + H2O + trans-glutaconyl-CoA <=> 3 H(+) + 2-Hydroxyglutaryl-CoA in the intracellular. R03937 (EC 4.2.1.-), encoded by MetaCyc_GH5L_1014_MONOMER. KEGG R03937.
- H(+) + 2 pyruvate <=> CO(2) + 2-acetyllactate in the intracellular. pyruvate:pyruvate acetaldehydetransferase (decarboxylating) (EC 2.2.1.6, 4.1.3.18), encoded by TREPR_0976 or TREPR_0983 or MetaCyc_GH5L_3011_MONOMER or MetaCyc_GH5L_3017_MONOMER. KEGG R00006, R00226.
- H(+) + CO(2) + reduced ferredoxin + acetyl-CoA(4-) <=> CoA + oxidized ferredoxin + pyruvate in the intracellular. pyruvate:ferredoxin 2-oxidoreductase (CoA-acetylating) (EC 1.2.7.-, 1.2.7.1), encoded by TREPR_3835 or TREPR_1990 or MetaCyc_GH5L_2063_MONOMER. KEGG R01196.
- CoA + pyruvate <=> acetyl-CoA(4-) + formate in the intracellular. Acetyl-CoA:formate C-acetyltransferase (EC 1.97.1.4, 2.3.1.54), encoded by TREPR_3835. KEGG R00212.

Genes: TREPR_0976, TREPR_0983, MetaCyc_GH5L_3011_MONOMER, MetaCyc_GH5L_3017_MONOMER, TREPR_1323, TREPR_3297, TREPR_3835, TREPR_1990, MetaCyc_GH5L_2063_MONOMER, MetaCyc_GH5L_1014_MONOMER